Lysine biosynthesis in Helicobacter pylori (strain P12)
Subsystem of Path2Models BMID000000142024, a genome-scale metabolic model of Helicobacter pylori (strain P12). It holds 15 reactions and 21 genes.
The model assigns no subsystems; reactions are grouped by the KEGG pathway of their KEGG reaction, so a group may be only a fragment of its pathway. Arrows are two-way because the pipeline did not curate directions.

1. ATP:L-aspartate 4-phosphotransferase (MNXR861_i), EC 2.7.2.4
   ATP + L-aspartate(1-) <-> 4-phosphonato-L-aspartic acid(2-) + ADP  (intracellular)
   Genes: HPP12_1195 or MetaCyc_GJ8D_1235_MONOMER

2. L-Aspartate-4-semialdehyde:NADP+ oxidoreductase (phosphorylating) (MNXR832_i), EC 1.2.1.11
   H(+) + 4-phosphonato-L-aspartic acid(2-) + NADPH <-> L-aspartate 4-semialdehyde + NADP(+) + phosphate  (intracellular)
   Genes: HPP12_1155 or MetaCyc_GJ8D_1188_MONOMER

3. L-Homoserine:NAD+ oxidoreductase (MNXR3044_i), EC 1.1.1.3
   H(+) + NADH(2-) + L-aspartate 4-semialdehyde <-> L-homoserine zwitterion + NAD(+)  (intracellular)
   Genes: HPP12_0829

4. L-homoserine:NADP+ oxidoreductase (MNXR3045_i), EC 1.1.1.3
   H(+) + L-aspartate 4-semialdehyde + NADPH <-> L-homoserine zwitterion + NADP(+)  (intracellular)
   Genes: HPP12_0829 or MetaCyc_GJ8D_844_MONOMER

5. 2,3,4,5-Tetrahydrodipicolinate:NADP+ oxidoreductase (MNXR1556_i), EC 1.3.1.26
   H(+) + NADPH + (S)-2,3-dihydrodipicolinate <-> (S)-2,3,4,5-tetrahydrodipicolinate(2-) + NADP(+)  (intracellular)
   Genes: HPP12_0516

6. 2,3,4,5-Tetrahydrodipicolinate:NAD+ oxidoreductase (MNXR15595_i), EC 1.3.1.26
   H(+) + NADH(2-) + (S)-2,3-dihydrodipicolinate <-> (S)-2,3,4,5-tetrahydrodipicolinate(2-) + NAD(+)  (intracellular)
   Genes: HPP12_0516

7. N6-(L-1,3-Dicarboxypropyl)-L-lysine:NAD+ oxidoreductase (L-lysine-forming) (MNXR4761_i), EC 1.5.1.7
   H2O + L-saccharopine + NAD(+) <-> H(+) + NADH(2-) + 2-oxoglutarate + L-lysinium(1+)  (intracellular)
   Genes: HPP12_1485

8. meso-2,6-diaminoheptanedioate carboxy-lyase (L-lysine-forming) (MNXR1430_i), EC 4.1.1.20
   H(+) + meso-2,6-diaminopimelic acid dizwitterion <-> CO(2) + L-lysinium(1+)  (intracellular)
   Genes: HPP12_0289 or MetaCyc_GJ8D_298_MONOMER

9. Succinyl-CoA:2,3,4,5-tetrahydropyridine-2,6-dicarboxylate N-succinyltransferase (MNXR5036_i), EC 2.3.1.117
   H2O + (S)-2,3,4,5-tetrahydrodipicolinate(2-) + succinyl-CoA(5-) <-> CoA + L-2-succinylamino-6-oxoheptanedioate(3-)  (intracellular)
   Genes: HPP12_0639

10. R04336 (MNXR15641_i), EC 3.5.99.-
   H(+) + H2O + (S)-2,3,4,5-tetrahydrodipicolinate(2-) <-> (S)-2-amino-6-oxopimelate  (intracellular)

11. L-aspartate-4-semialdehyde hydro-lyase [adding pyruvate and cyclizing; (2S,4S)-4-hydroxy-2,3,4,5-tetrahydrodipicolinate-forming] (MNXR61396_i), EC 4.3.3.-, 4.3.3.7
   pyruvate + L-aspartate 4-semialdehyde <-> H(+) + H2O + (4S)-4-hydroxy-2,3,4,5-tetrahydro-(2S)-dipicolinate  (intracellular)
   Genes: HPP12_0430 or MetaCyc_GJ8D_443_MONOMER

12. UDP-N-acetylmuramoyl-L-alanyl-D-glutamyl-meso-2,6-diaminoheptanedioate:D-alanyl-D-alanine ligase(ADP-forming) (MNXR5251_i), EC 6.3.2.10, 6.3.2.15
   H(+) + UDP-N-acetylmuramoyl-L-alanyl-D-glutamyl-6-carboxy-L-lysyl-D-alanyl-D-alanine + ADP + phosphate <-> UDP-N-acetylmuramoyl-L-alanyl-D-gamma-glutamyl-meso-2,6-diaminoheptanedioate(4-) + ATP + D-alanyl-D-alanine  (intracellular)
   Genes: HPP12_0749 or MetaCyc_GJ8D_763_MONOMER

13. UDP-N-acetylmuramoyl-L-alanyl-D-glutamate:(L)-meso-2,6-diaminoheptanedioate gamma-ligase (ADP-forming) (MNXR5186_i), EC 6.3.2.13
   H(+) + UDP-N-acetylmuramoyl-L-alanyl-D-gamma-glutamyl-meso-2,6-diaminoheptanedioate(4-) + ADP + phosphate <-> ATP + meso-2,6-diaminopimelic acid dizwitterion + UDP-N-acetylmuramoyl-L-alanyl-D-glutamate(4-)  (intracellular)
   Genes: HPP12_1472 or MetaCyc_GJ8D_1515_MONOMER

14. LL-2,6-Diaminoheptanedioate 2-epimerase (MNXR1432_i), EC 5.1.1.7
   (2S,6S)-2,6-diaminopimelic acid dizwitterion <-> meso-2,6-diaminopimelic acid dizwitterion  (intracellular)
   Genes: HPP12_0572 or MetaCyc_GJ8D_586_MONOMER

15. N-Succinyl-LL-2,6-diaminoheptanedioate amidohydrolase (MNXR4792_i), EC 3.5.1.18
   succinate(2-) + (2S,6S)-2,6-diaminopimelic acid dizwitterion <-> N-(3-carboxylatopropionyl)-LL-2,6-diaminopimelate(2-) + H2O  (intracellular)
   Genes: HPP12_0213 or MetaCyc_GJ8D_220_MONOMER